4_gapfilling_aucome (AuReMe/MeneVal): ethanolamine utilization
Organism: an organism or community that the file does not name
5 reactions and 20 genes.

1. Acetate kinase
   ATP + acetate <=> ADP + acetyl phosphate  (cytosol)
   Genes: (c4530) or (c2838)

2. Phosphate acetyltransferase
   phosphate + acetyl-CoA <=> coenzyme A + acetyl phosphate  (cytosol)
   Genes: (c2983) or (c2840) or (c2988)

3. Alcohol dehydrogenase, propanol-preferring
   ethanol + NAD+ <=> acetaldehyde + NADH + H+  (cytosol)
   Genes: (c4828) or (c4524) or (c1705) or (c4410) or (c4009) or (c0447) or (c2978) or (c1911) or (c0762) or (c4524 and c2978) or (c0465) or (c0687)

4. acetaldehyde:NAD+ oxidoreductase (CoA-acetylating)
   acetaldehyde + coenzyme A + NAD+ <=> H+ + acetyl-CoA + NADH  (cytosol)
   Genes: (c4534 and c2980) or (c1705)

5. Ethanolamine ammonia-lyase
   ethanolamine => acetaldehyde + ammonium  (cytosol)
   Genes: (c2975) or (c2974)